Folate metabolism in Brevibacillus brevis NBRC 100599
Subsystem of AGORA2 Brevibacillus brevis NBRC 100599, a genome-scale metabolic model of Brevibacillus brevis NBRC 100599, version 2.01. It holds 29 reactions and 35 genes.

1. 4-amino-4-deoxychorismate synthase (ADCS), EC 2.6.1.85
   chorismate + L-glutamine -> 4-amino-4-deoxychorismate + L-glutamate  (cytosol)
   Genes: 358681.3.175_22.peg or 358681.3.176_21.peg

2. 4-aminobenzoate synthase (ADCL), EC 4.1.3.38
   4-amino-4-deoxychorismate -> 4-Aminobenzoate + H+ + Pyruvate  (cytosol)
   Genes: 358681.3.179.peg

3. dihydropteroate synthase (DHPS), EC 2.5.1.15
   2-Amino-4-hydroxy-6-hydroxymethyl-7,8-dihydropteridine + 4-Aminobenzoate -> Dihydropteroate + H2O  (cytosol)
   Genes: g.1051.peg.215

4. dihydrofolate synthase (DHFS), EC 6.3.2.12
   ATP + Dihydropteroate + L-glutamate -> ADP + 7,8-Dihydrofolate + H+ + phosphate  (cytosol)
   Genes: 358681.3.1815_11_19.peg

5. dihydrofolate reductase (DHFOR2), EC 1.5.1.3
   7,8-Dihydrofolate + NADP+ <-> Folate + NADPH  (cytosol)
   Genes: g.1051.peg.2547 or g.1051.peg.2414 or g.1051.peg.3364

6. Dihydrofolate Reductase (DHFR), EC 1.5.1.3
   7,8-Dihydrofolate + H+ + NADPH <-> NADP+ + 5,6,7,8-Tetrahydrofolate  (cytosol)
   Genes: 358681.3.180_16.peg or 358681.3.2854_12.peg or 358681.3.309_12.peg or 358681.3.4355_12.peg

7. Folylpolyglutamate Synthetase (FPGS), EC 6.3.2.17
   ATP + 4 L-glutamate + 5,6,7,8-Tetrahydrofolate -> pentaglutamyl folate (THF) + ADP + 3 H2O + H+ + phosphate  (cytosol)
   Genes: 358681.3.peg.1815

8. TetrahydrofolateL-glutamate gamma-ligase (ADP-forming) (FPGS_tm), EC 6.3.2.17
   ATP + L-glutamate + 5,6,7,8-Tetrahydrofolate -> ADP + H+ + phosphate + Tetrahydrofolyl-[Glu](2)  (cytosol)
   Genes: 358681.3.1815_11_19.peg

9. Formate-Tetrahydrofolate Ligase (FTHFL), EC 6.3.2.17
   ATP + Formate + 5,6,7,8-Tetrahydrofolate -> 10-Formyltetrahydrofolate + ADP + phosphate  (cytosol)
   Genes: g.1051.peg.5274

10. Folylpolyglutamate Synthetase (10Fthf) (FPGS7), EC 6.3.2.17
   10-Formyltetrahydrofolate + ATP + 4 L-glutamate -> 10-formyltetrahydrofolate-[Glu](5) + ADP + 3 H2O + H+ + phosphate  (cytosol)
   Genes: g.1051.peg.412 and g.1051.peg.412

11. formyltetrahydrofolate deformylase (FTHFD), EC 3.5.1.10
   10-Formyltetrahydrofolate + H2O -> Formate + H+ + 5,6,7,8-Tetrahydrofolate  (cytosol)
   Genes: g.1051.peg.4273

12. Glutamate formiminotransferase (EC 2.1.2.5) @ Glutamate formyltransferase (GLUFORT)
   5-Formiminotetrahydrofolate + L-glutamate <-> N-Formimidoyl-L-glutamate + H+ + 5,6,7,8-Tetrahydrofolate  (cytosol)
   Genes: g.1051.peg.2281

13. Glycine Cleavage System (GLYCL), EC 2.1.2.10
   Glycine + NAD+ + 5,6,7,8-Tetrahydrofolate -> CO2 + 5,10-Methylenetetrahydrofolate + NADH + Ammonium  (cytosol)
   Genes: g.1051.peg.5358

14. methylenetetrahydrofolate reductase NADPH2 (METFR), EC 1.5.1.20
   5-Methyltetrahydrofolate + NADP+ <-> 2 H+ + 5,10-Methylenetetrahydrofolate + NADPH  (cytosol)
   Genes: g.1051.peg.1634

15. Methylenetetrahydrofolate Dehydrogenase (NADP) (MTHFD), EC 1.5.1.5
   5,10-Methylenetetrahydrofolate + NADP+ <-> 5,10-Methenyltetrahydrofolate + NADPH  (cytosol)
   Genes: g.1051.peg.1600 and g.1051.peg.1600

16. aminomethyltransferase (FOMETR)
   5-formyltetrahydrofolate(2-) + H+ <-> H2O + 5,10-Methenyltetrahydrofolate  (cytosol)
   Genes: g.1051.peg.5358

17. Methenyltetrahydrofolate Cyclohydrolase (MTHFC), EC 3.5.4.9
   H2O + 5,10-Methenyltetrahydrofolate <-> 10-Formyltetrahydrofolate + H+  (cytosol)
   Genes: g.1051.peg.5274 or (g.1051.peg.1600 and g.1051.peg.1600) or g.1051.peg.4761

18. dihydropteroate synthase (DHPS2), EC 2.5.1.15
   4-Aminobenzoate + 6-hydroxymethyl-dihydropterin pyrophosphate -> Dihydropteroate + Diphosphate  (cytosol)
   Genes: 358681.3.peg.180

19. alkaline phosphatase (Dihydroneopterin) (AKP1), EC 3.1.3.1
   7,8-dihydroneopterin 3-triphosphate(4-) + 3 H2O -> Dihydroneopterin + 2 H+ + 3 phosphate  (cytosol)
   Genes: g.1051.peg.4600 or g.1051.peg.1043 or g.1051.peg.274

20. dihydroneopterin aldolase (DHNPA), EC 4.1.2.25
   Dihydroneopterin -> 2-Amino-4-hydroxy-6-hydroxymethyl-7,8-dihydropteridine + glycolaldehyde  (cytosol)
   Genes: 358681.3.181_7.peg

21. 2-amino-4-hydroxy-6-hydroxymethyldihydropteridine diphosphokinase (HPPK), EC 2.7.6.3
   2-Amino-4-hydroxy-6-hydroxymethyl-7,8-dihydropteridine + ATP -> 2-Amino-4-hydroxy-6-hydroxymethyl-7,8-dihydropteridine diphosphate + AMP + H+  (cytosol)
   Genes: 358681.3.182.peg

22. dihydroneopterin aldolase (DHNPA2), EC 4.1.2.25
   Dihydroneopterin -> 6-hydroxymethyl dihydropterin + glycolaldehyde  (cytosol)
   Genes: 358681.3.peg.181

23. 6-hydroxymethyl-dihydropterin pyrophosphokinase (HPPK2), EC 2.7.6.3
   6-hydroxymethyl dihydropterin + ATP -> 6-hydroxymethyl-dihydropterin pyrophosphate + AMP + H+  (cytosol)
   Genes: 358681.3.peg.182

24. Meso-diaminopimelate D-dehydrogenase (DAPMDH), EC 1.4.1.16
   meso-2,6-Diaminoheptanedioate + H2O + NADP+ <-> H+ + L-2-Amino-6-oxopimelate + NADPH + Ammonium  (cytosol)
   Genes: 358681.3.2389.peg

25. 5-Formethyltetrahydrofolate Cyclo-Ligase (FTHFCL), EC 6.3.3.2
   5-formyltetrahydrofolate(2-) + ATP -> ADP + 5,10-Methenyltetrahydrofolate + phosphate  (cytosol)
   Genes: g.1051.peg.4074

26. GTP 7, 8-8, 9-Dihydrolase (r0120), EC 3.5.4.16
   GTP + H2O -> Formamidopyrimidine nucleoside triphosphate  (cytosol)
   Genes: g.1051.peg.1866 or (g.1051.peg.5081 or g.1051.peg.213 or g.1051.peg.5423)

27. Formamidopyrimidine Nucleoside Triphosphate 7, 8-8, 9-Dihydrolase (r0775), EC 3.5.4.16
   Formamidopyrimidine nucleoside triphosphate + H2O -> 2,5-Diaminopyrimidine nucleoside triphosphate + Formate + H+  (cytosol)
   Genes: g.1051.peg.1866 or (g.1051.peg.5081 or g.1051.peg.213 or g.1051.peg.5423)

28. GTP 7, 8-8, 9-Dihydrolase (r0777), EC 3.5.4.16
   2,5-Diaminopyrimidine nucleoside triphosphate -> 2,5-Diamino-6-(5-triphosphoryl-3,4-trihydroxy-2-oxopentyl)- amino-4-oxopyrimidine  (cytosol)
   Genes: g.1051.peg.1866 or (g.1051.peg.5423 or g.1051.peg.5081 or g.1051.peg.213)

29. 2-Amino-4-Hydroxy-6- (Erythro-1, 2, 3-Trihydroxypropyl) Dihydropteridine Triphosphate 7, 8-8, 9-Dihydrolase (r0708), EC 3.5.4.16
   7,8-dihydroneopterin 3-triphosphate(4-) + H2O -> 2,5-Diamino-6-(5-triphosphoryl-3,4-trihydroxy-2-oxopentyl)- amino-4-oxopyrimidine  (cytosol)
   Genes: g.1051.peg.1866 or (g.1051.peg.5081 or g.1051.peg.5423 or g.1051.peg.213)